# Naphthalene degradation - Levilactobacillus brevis KB290
KEGG pathway lbk00626
Organism: Levilactobacillus brevis KB290 (Prokaryotes > Bacteria > Bacilli > Levilactobacillus)
Derived from the reference map by orthology, which does not show that the pathway is active here.
Only part of this genome's gene assignments is listed here.
Class: Metabolism > Xenobiotics biodegradation and metabolism

## Reactions
  1-Hydroxymethylnaphthalene => 1-Naphthaldehyde. 1-Hydroxymethylnaphthalene + NAD+ <=> 1-Naphthaldehyde + NADH + H+ (R06917, EC 1.1.1.1). Catalysed by acetaldehyde dehydrogenase / alcohol dehydrogenase: LVISKB_0118; alcohol dehydrogenase, propanol-preferring: LVISKB_0260, LVISKB_0951.
  (2-Naphthyl)methanol => 2-Naphthaldehyde. (2-Naphthyl)methanol + NAD+ <=> 2-Naphthaldehyde + NADH + H+ (R06927, EC 1.1.1.1). Catalysed by acetaldehyde dehydrogenase / alcohol dehydrogenase: LVISKB_0118; alcohol dehydrogenase, propanol-preferring: LVISKB_0260, LVISKB_0951.
